One subsystem of SRR9275538.asm1 (Gibbons-Lab/2021_microbiome_course_data), a genome-scale metabolic model of an organism or community that the file does not name: 5 reactions.
The model file names no subsystems; reactions are grouped by the subsystem or pathway that their identifiers have in BiGG, VMH, KEGG or MetaCyc, so a group may be only a fragment of its pathway.

1. Acetamide transport, extracellular
   Acetamide [extracellular space] -> Acetamide [cytosol]
   MetaNetX MNXR95496

2. Release of biotin across the basolatral membrane
   Biotin [cytosol] <-> Biotin [extracellular space]
   Rhea 28458, 28459; MetaNetX MNXR96333

3. DHPt
   4,5-dihydroxy-2,3-pentanedione [cytosol] -> 4,5-dihydroxy-2,3-pentanedione [extracellular space]

4. IBTOLt
   Isobutanol [cytosol] -> Isobutanol [extracellular space]

5. Thiamine transprot (passive - red blood cell)
   Thiamin [extracellular space] <-> Thiamin [cytosol]
   MetaNetX MNXR131128

Subsystem: Transport of unknown mechanism